bin.57 (ParkinsonLab/Chicken_microbiome): genome-scale metabolic model of an organism or community that the file does not name
File Limihabitans_stercoravium_corn_gapFilled_adapted.xml in the GitHub repository ParkinsonLab/Chicken_microbiome.
Limihabitans_stercoravium_corn_absorbed_2fibre_gapFilled

The model has 920 reactions, 863 metabolites and 166 genes. Metabolites by compartment: cytosol 725, extracellular space 134, periplasm 4.

Subsystems (reactions, genes):
- Reactions with no subsystem: 363, 29
- Exchange and demand reactions: 136, 0
- Dummy subsystem: 52, 4
- aromatic biogenic amine degradation (bacteria): 43, 2
- palmitate biosynthesis I (type I fatty acid synthase): 40, 2
- anteiso-branched-chain fatty acid biosynthesis: 38, 2
- odd iso-branched-chain fatty acid biosynthesis: 38, 2
- even iso-branched-chain fatty acid biosynthesis: 38, 2
- glycolysis III (from glucose): 33, 6
- palmitate biosynthesis II (type II fatty acid synthase): 32, 2
- cis-vaccenate biosynthesis: 32, 2
- stearate biosynthesis II (bacteria and plants): 32, 2
- palmitoleate biosynthesis I (from (5Z)-dodec-5-enoate): 32, 2
- glycolysis I (from glucose 6-phosphate): 30, 5
- melibiose degradation: 30, 2
- fatty acid elongation -- saturated: 29, 1
- mycolate biosynthesis: 28, 1
- PWY-8279: 28, 2
- streptorubin B biosynthesis: 27, 1
- glycolysis II (from fructose 6-phosphate): 26, 4
- ethanol degradation II: 26, 2
- (5Z)-dodecenoate biosynthesis I: 26, 1
- 8-amino-7-oxononanoate biosynthesis I: 26, 1
- gondoate biosynthesis (anaerobic): 26, 1
- oleate biosynthesis IV (anaerobic): 26, 1
- (5Z)-dodecenoate biosynthesis II: 26, 1
- octane oxidation: 25, 1
- hypotaurine degradation: 25, 1
- limonene degradation IV (anaerobic): 25, 1
- stearate biosynthesis IV: 25, 2
- 1,3-propanediol biosynthesis (engineered): 23, 3
- glycogen degradation I: 21, 4
- heterolactic fermentation: 20, 7
- tRNA charging: 20, 18
- Bifidobacterium shunt: 19, 6
- BIFIDOSHUNT2: 19, 6
- 8-amino-7-oxononanoate biosynthesis IV: 19, 1
- formaldehyde assimilation II (assimilatory RuMP Cycle): 18, 2
- phenylethylamine degradation I: 18, 1
- L-tryptophan degradation VI (via tryptamine): 18, 1
- TYR-DEG-4HPAC: 18, 1
- alpha-tomatine degradation: 15, 1
- starch biosynthesis: 14, 5
- LNT-DEGRADATION: 13, 6
- glycogen degradation II: 12, 3
- guanine and guanosine salvage II: 12, 1
- PWY-8427: 12, 1
- peptidoglycan recycling I: 11, 3
- D-galactose degradation I (Leloir pathway): 11, 4
- mandelate degradation I: 11, 1
- EXC-STARCH-N27: 10, 25
- sucrose degradation II (sucrose synthase): 10, 3
- glycogen biosynthesis I (from ADP-D-Glucose): 10, 4
- glycogen biosynthesis III (from alpha-maltose 1-phosphate): 10, 4
- sucrose degradation IV (sucrose phosphorylase): 9, 2
- fatty acid biosynthesis initiation I: 9, 1
- chitin degradation II (Vibrio): 8, 1
- chitin degradation III (Serratia): 8, 1
- peptidoglycan recycling II: 8, 1
- Entner-Doudoroff pathway III (semi-phosphorylative): 8, 1
- glucose and glucose-1-phosphate degradation: 8, 2
- GDP-glucose biosynthesis: 8, 2
- sucrose degradation III (sucrose invertase): 8, 3
- m-cresol degradation: 8, 1
- 2,5-xylenol and 3,5-xylenol degradation: 8, 1
- PEPTIDOGLYCANSYN-PWY2: 7, 5
- UDP-alpha-D-glucose biosynthesis I: 6, 2
- L-tryptophan degradation V (side chain pathway): 6, 2
- gluconeogenesis I: 6, 3
- glucosylglycerol biosynthesis: 6, 2
- lactose degradation III: 6, 1
- 1,3-dimethylbenzene degradation to 3-methylbenzoate: 6, 1
- 1,4-dimethylbenzene degradation to 4-methylbenzoate: 6, 1
- 3-chlorotoluene degradation II: 6, 1
- D-phenylglycine degradation: 6, 1
- toluene degradation to benzoate: 6, 1
- methylerythritol phosphate pathway I: 6, 4
- methylerythritol phosphate pathway II: 6, 5
- acyl-[acyl-carrier protein] thioesterase pathway: 6, 1
- palmitoleate biosynthesis II (plants and bacteria): 6, 1
- bacterial bioluminescence: 6, 1
- mycobacterial sulfolipid biosynthesis: 6, 1
- phosphate acquisition: 5, 1
- UTP and CTP de novo biosynthesis: 5, 2
- purine nucleobases degradation II (anaerobic): 5, 3
- trehalose degradation I (low osmolarity): 5, 2
- UDP-N-acetyl-D-glucosamine biosynthesis I: 5, 2
- L-cysteine biosynthesis I: 5, 1
- dTDP-L-rhamnose biosynthesis: 5, 1
- streptomycin biosynthesis: 5, 1
- CDP-6-deoxy-D-gulose biosynthesis: 5, 1
- diethylphosphate degradation: 5, 1
- FOLATE-SYN-GS1: 5, 1
- NAD phosphorylation and dephosphorylation: 5, 1
- guanosine ribonucleotides de novo biosynthesis: 5, 2
- L-threonine degradation III (to methylglyoxal): 5, 2
- peptidoglycan maturation (meso-diaminopimelate containing): 5, 1
- mycolyl-arabinogalactan-peptidoglycan complex biosynthesis: 4, 2
- pyruvate fermentation to butanol I: 4, 1
- ethylene glycol biosynthesis (engineered): 4, 1
- erythritol biosynthesis I: 4, 1
- pentose phosphate pathway (non-oxidative branch) II: 4, 2
- N-acetylglucosamine degradation I: 4, 2
- chitin derivatives degradation: 4, 2
- GDP-mannose biosynthesis: 4, 1
- 1,5-anhydrofructose degradation: 4, 1
- sucrose biosynthesis III: 4, 1
- formaldehyde oxidation I: 4, 1
- Calvin-Benson-Bassham cycle: 4, 3
- 2'-deoxy-alpha-D-ribose 1-phosphate degradation: 4, 2
- ethylene glycol degradation: 4, 1
- L-lactaldehyde degradation (anaerobic): 4, 1
- PWY-8440: 4, 1
- FUCDEGRA-NP: 4, 1
- bile acid 7alpha-dehydroxylation: 4, 1
- iso-bile acids biosynthesis I: 4, 1
- bile acid 7beta-dehydroxylation: 4, 1
- bile acids 3-O-epimerization: 4, 1
- BAI-PWY: 4, 1
- superoxide radicals degradation: 3, 1
- UTP and CTP dephosphorylation II: 3, 23
- UTP and CTP dephosphorylation I: 3, 23
- pyrimidine deoxyribonucleotides biosynthesis from CTP: 3, 23
- ATP biosynthesis: 3, 23
- arsenate detoxification I: 3, 30
- glycine betaine degradation I: 3, 1
- L-threonine degradation I: 3, 3
- glycine betaine degradation III: 3, 1
- L-serine degradation: 3, 1
- acetylene degradation: 3, 3
- ethanolamine utilization: 3, 3
- ammonia assimilation cycle III: 3, 1
- L-glutamine biosynthesis I: 3, 1
- ammonia assimilation cycle II: 3, 1
- L-aspartate degradation II (aerobic): 3, 1
- L-aspartate degradation III (anaerobic): 3, 1
- UDP-alpha-D-galactose biosynthesis: 3, 1
- trehalose degradation II (cytosolic): 3, 1
- trehalose degradation IV: 3, 1
- (S)-propane-1,2-diol degradation: 3, 3
- purine ribonucleosides degradation: 3, 1
- trehalose biosynthesis IV: 3, 2
- N-acetyl-D-galactosamine degradation: 3, 2
- D-galactosamine and N-acetyl-D-galactosamine degradation: 3, 2
- UDP-N-acetylmuramoyl-pentapeptide biosynthesis II (lysine-containing): 3, 3
- UDP-N-acetylmuramoyl-pentapeptide biosynthesis I (meso-diaminopimelate containing): 3, 3
- cyanide degradation: 3, 1
- phosphopantothenate biosynthesis I: 3, 1
- coenzyme A biosynthesis I (prokaryotic): 3, 1
- thiazole component of thiamine diphosphate biosynthesis II: 3, 3
- thiazole component of thiamine diphosphate biosynthesis I: 3, 3
- THIAZOLE-SYN-GS1: 3, 3
- thioredoxin pathway: 3, 1
- PWY2B4Q-9: 2, 24
- arsenate detoxification III (mycothiol): 2, 27
- oleandomycin activation/inactivation: 2, 24
- arsenate detoxification II: 2, 27
- molybdenum cofactor biosynthesis: 2, 26
- roxarsone degradation I: 2, 27
- PWY-8421: 2, 24
- PWY-8422: 2, 24
- PWY-8423: 2, 24
- PI-ABC-TRANS: 2, 26
- adenosine ribonucleotides de novo biosynthesis: 2, 1
- L-methionine degradation I (to L-homocysteine): 2, 1
- S-adenosyl-L-methionine cycle II: 2, 1
- S-adenosyl-L-methionine salvage I: 2, 1
- S-adenosyl-L-methionine biosynthesis: 2, 1
- PWY-6151-GS: 2, 1
- SO4ASSIM-PWY2: 2, 1
- L-lysine fermentation to acetate and butanoate: 2, 2
- gallate degradation III (anaerobic): 2, 2
- acetate and ATP formation from acetyl-CoA I: 2, 2
- pyruvate fermentation to acetate II: 2, 2
- (S)-lactate fermentation to propanoate, acetate and hydrogen: 2, 2
- lactate fermentation to acetate, CO2 and hydrogen (Desulfovibrionales): 2, 2
- reductive glycine pathway of autotrophic CO2 fixation: 2, 2
- methylaspartate cycle: 2, 2
- citrate degradation: 2, 2
- CMP phosphorylation: 2, 1
- putrescine degradation I: 2, 1
- L-lysine degradation I: 2, 1
- putrescine degradation IV: 2, 1
- putrescine degradation V: 2, 1
- L-lysine degradation X: 2, 1
- pseudouridine degradation: 2, 1
- pyrimidine ribonucleosides salvage II: 2, 1
- pyrimidine ribonucleosides salvage III: 2, 1
- inosine 5'-phosphate degradation: 2, 1
- adenine and adenosine salvage II: 2, 1
- 4-hydroxymandelate degradation: 2, 1
- 4-nitrotoluene degradation I: 2, 2
- p-cymene degradation to p-cumate: 2, 2
- (-)-dehydrodiconiferyl alcohol degradation: 2, 2
- pentose phosphate pathway (non-oxidative branch): 2, 1
- pentose phosphate pathway (partial): 2, 1
- trehalose degradation VI (periplasmic): 2, 1
- chorismate biosynthesis from 3-dehydroquinate: 2, 2
- NAD salvage pathway I (PNC VI cycle): 2, 1
- glycerol degradation III: 2, 1
- UDP-N-acetylmuramoyl-pentapeptide biosynthesis III (meso-diaminopimelate containing): 2, 2
- ISOBILE-BIOSYN: 2, 1
- L-asparagine biosynthesis III (tRNA-dependent): 2, 1
- L-alanine biosynthesis III: 2, 2
- molybdopterin biosynthesis: 2, 2
- [2Fe-2S] iron-sulfur cluster biosynthesis: 2, 2
- tRNA-uridine 2-thiolation and selenation (bacteria): 2, 2
- bis(guanylyl molybdopterin) cofactor sulfurylation: 2, 2
- cytidylyl molybdenum cofactor sulfurylation: 2, 2
- pyrimidine deoxyribonucleotides de novo biosynthesis III: 1, 22
- pyrimidine deoxyribonucleotides de novo biosynthesis I: 1, 22
- poly(ribitol phosphate) wall teichoic acid biosynthesis I (B. subtilis): 1, 22
- poly(ribitol phosphate) wall teichoic acid biosynthesis II (S. aureus): 1, 22
- poly(3-O-beta-D-glucopyranosyl-N-acetylgalactosamine 1-phosphate) wall teichoic acid biosynthesis: 1, 22
- poly(glycerol phosphate) wall teichoic acid biosynthesis: 1, 22
- NA-F0F1ATPSYN: 1, 22
- L-isoleucine biosynthesis I (from threonine): 1, 1
- sulfoacetaldehyde degradation I: 1, 1
- sulfolactate degradation II: 1, 1
- trans-4-hydroxy-L-proline degradation II: 1, 1
- L-arabinose degradation III: 1, 1
- D-galacturonate degradation II: 1, 1
- D-galactarate degradation II: 1, 1
- D-glucarate degradation II: 1, 1
- D-glucuronate degradation II: 1, 1
- L-lyxonate degradation: 1, 1
- D-xylose degradation V: 1, 1
- oxalate degradation IV: 1, 1
- type I lipoteichoic acid biosynthesis (S. aureus): 1, 1
- purine nucleobases degradation I (anaerobic): 1, 1
- glycine degradation (Stickland reaction): 1, 1
- glyoxylate cycle: 1, 1
- TCA cycle IV (2-oxoglutarate decarboxylase): 1, 1
- partial TCA cycle (obligate autotrophs): 1, 1
- TCA cycle V (2-oxoglutarate synthase): 1, 1
- TCA cycle VII (acetate-producers): 1, 1
- TCA cycle VI (Helicobacter): 1, 1
- TCA cycle I (prokaryotic): 1, 1
- reductive TCA cycle II: 1, 2
- glycine biosynthesis III: 1, 2
- UDP-N-acetyl-D-galactosamine biosynthesis I: 1, 1
- teichuronic acid biosynthesis (B. subtilis 168): 1, 1
- L-asparagine biosynthesis I: 1, 1
- L-asparagine biosynthesis II: 1, 1
- glycerol degradation I: 1, 1
- reductive acetyl coenzyme A pathway I (homoacetogenic bacteria): 1, 1
- formate assimilation into 5,10-methylenetetrahydrofolate: 1, 1
- folate polyglutamylation: 1, 1
- folate transformations I: 1, 1
- LWP-GS: 1, 1
- pyrimidine nucleobases salvage I: 1, 2
- methylglyoxal degradation III: 1, 0
- 2-deoxy-D-ribose degradation I: 1, 1
- adenine salvage: 1, 1
- aminopropanol phosphate biosynthesis II: 1, 1
- L-threonine degradation II: 1, 1
- purine deoxyribonucleosides salvage: 1, 1
- L-glutamate degradation IX (via 4-aminobutanoate): 1, 1
- taurine biosynthesis I: 1, 1
- CMP-legionaminate biosynthesis I: 1, 1
- L-lysine biosynthesis I: 1, 1
- L-homoserine biosynthesis: 1, 1
- ectoine biosynthesis: 1, 1
- L-lysine biosynthesis II: 1, 1
- L-lysine biosynthesis III: 1, 1
- L-lysine biosynthesis VI: 1, 1
- spermidine biosynthesis II: 1, 1
- norspermidine biosynthesis: 1, 1
- grixazone biosynthesis: 1, 1
- L-methionine biosynthesis IV: 1, 1
- dipicolinate biosynthesis: 1, 1
- platensimycin biosynthesis: 1, 1
- cremeomycin biosynthesis: 1, 1
- PWY-6559-2: 1, 1
- THRBIOSYN-GS: 1, 1
- ethanol degradation I: 1, 1
- L-valine degradation II: 1, 1
- pyruvate fermentation to ethanol I: 1, 1
- pyruvate fermentation to ethanol II: 1, 1
- pyruvate fermentation to ethanol III: 1, 1
- 3-methylbutanol biosynthesis (engineered): 1, 1
- pyruvate fermentation to isobutanol (engineered): 1, 1
- butanol and isobutanol biosynthesis (engineered): 1, 1
- epoxysqualene biosynthesis: 1, 1
- L-histidine biosynthesis: 1, 1
- galactitol degradation: 1, 1
- lactose and galactose degradation I: 1, 1
- fructose degradation: 1, 1
- D-arabinose degradation I: 1, 1
- fucose degradation: 1, 1
- chondroitin sulfate degradation I (bacterial): 1, 1
- L-glutamate degradation VI (to pyruvate): 1, 1
- inosine-5'-phosphate biosynthesis I: 1, 1
- IMPSYN-HIGH-HCO3: 1, 1
- pyridoxal 5'-phosphate biosynthesis I: 1, 1
- mycobactin biosynthesis: 1, 1
- mupirocin biosynthesis: 1, 1
- bryostatin biosynthesis: 1, 1
- pederin biosynthesis: 1, 1
- PWY-8438: 1, 1
- L-homocysteine biosynthesis: 1, 1
- S-methyl-5-thio-alpha-D-ribose 1-phosphate degradation II: 1, 1
- S-methyl-5-thio-alpha-D-ribose 1-phosphate degradation III: 1, 1
- hydrogen oxidation II (aerobic, NAD): 1, 1
- hydrogen production II: 1, 1
- L-selenocysteine biosynthesis I (bacteria): 1, 1
- tetrapyrrole biosynthesis I (from glutamate): 1, 1
- glutaminyl-tRNAgln biosynthesis via transamidation: 1, 1
- trans-lycopene biosynthesis II (oxygenic phototrophs and green sulfur bacteria): 1, 1
- 4-toluenecarboxylate degradation: 1, 2
- L-carnitine degradation I: 1, 2
- citrate lyase activation: 1, 2

Biomass reaction Bacterial Gram-positive biomass reaction: 36.5026 H2O + 41.3099 ATP + 0.00516549 NADP + 0.00516549 NAD + 0.131709 L-Methionine + 0.00516549 S-Adenosyl-L-methionine + 0.25153 L-Serine + 0.00516549 CoA + 0.302882 L-Glutamate + 0.302882 L-Glutamine + 0.0434226 UTP + 0.31049 L-Alanine + 0.475007 Glycine + 0.0652348 GTP + 0.172125 L-Aspartate + 0.172125 L-Asparagine + 0.00516549 Riboflavin + 0.0401911 CTP + 0.0660921 L-Cysteine + 0.00516549 Tetrahydrofolate + 0.00516549 10-Formyltetrahydrofolate + 0.0142772 dATP + 0.21682 L-Threonine + 0.02779 dGTP + 0.375631 L-Lysine + 0.00729432 Sulfate + 0.00516549 Heme + 0.00729432 Mn2+ + 0.00729432 Zn2+ + 0.224428 L-Arginine + 0.00516549 Putrescine + 0.0950965 L-Histidine + 0.186865 L-Proline + 0.00729432 Co2+ + 0.357087 L-Valine + 0.00516549 Spermidine + 0.00729432 fe3 + 0.00516549 ACP + 0.00729432 Ca2+ + 0.00729432 Cu2+ + 0.00729432 Fe2+ + 0.00516549 GSH + 0.128856 L-Tyrosine + 0.313819 L-Isoleucine + 0.403209 L-Leucine + 0.204458 L-Phenylalanine + 0.0632392 L-Tryptophan + 0.00729432 Cl- + 0.00729432 K+ + 0.00729432 Mg + 0.0142772 TTP + 0.02779 dCTP + 0.00516549 FAD + 0.00516549 TPP + 0.00516549 5-Methyltetrahydrofolate + 0.00516549 Pyridoxal phosphate + 0.00516549 Calomide + 0.00516549 Siroheme + 0.00868944 Phosphatidylglycerol dioctadecanoyl + 0.00868944 Stearoylcardiolipin (B. subtilis) + 0.00868944 Diisoheptadecanoylphosphatidylglycerol + 0.00868944 Isoheptadecanoylcardiolipin (B. subtilis) + 0.00868944 Dianteisoheptadecanoylphosphatidylglycerol + 0.00868944 Anteisoheptadecanoylcardiolipin (B. subtilis) + 0.00868944 phosphatidylethanolamine dioctadecanoyl + 0.00868944 Dianteisoheptadecanoylphosphatidylethanolamine + 0.00868944 Diisoheptadecanoylphosphatidylethanolamine + 0.00189231 Bactoprenyl diphosphate + 0.00189231 tcam + 0.00189231 Peptidoglycan polymer (n subunits) + 0.00189231 glycerol teichoic acid (n=45), linked, unsubstituted + 0.00189231 glycerol teichoic acid (n=45), linked, D-ala substituted + 0.00189231 glycerol teichoic acid (n=45), linked, glucose substituted + 0.00189231 Stearoyllipoteichoic acid (n=24), linked, unsubstituted + 0.00189231 Isoheptadecanoyllipoteichoic acid (n=24), linked, unsubstituted + 0.00189231 Anteisoheptadecanoyllipoteichoic acid (n=24), linked, unsubstituted + 0.00189231 Stearoyllipoteichoic acid (n=24), linked, glucose substituted + 0.00189231 Isoheptadecanoyllipoteichoic acid (n=24), linked, glucose substituted + 0.00189231 Anteisoheptadecanoyllipoteichoic acid (n=24), linked, glucose substituted + 0.00189231 Stearoyllipoteichoic acid (n=24), linked, N-acetyl-D-glucosamine + 0.00189231 Isoheptadecanoyllipoteichoic acid (n=24), linked, N-acetyl-D-glucosamine + 0.00189231 Anteisoheptadecanoyllipoteichoic acid (n=24), linked, N-acetyl-D-glucosamine + 0.00189231 Stearoyllipoteichoic acid (n=24), linked, D-alanine substituted + 0.00189231 Isoheptadecanoyllipoteichoic acid (n=24), linked, D-alanine substituted + 0.00189231 Anteisoheptadecanoyllipoteichoic acid (n=24), linked, D-alanine substituted => 41.257 ADP + 41.2497 Phosphate + 41.257 H+ + 0.285898 PPi + 0.00516549 apo-ACP + 0.00516549 Dimethylbenzimidazole + 0.00516549 Cobinamide + 0.00756924 Peptidoglycan polymer (n-1 subunits) + Biomass